Cardiolipin Biosynthesis CL(12:0/15:1(9Z)/16:0/27:1(9Z)) (SMP0006289, PW007087)

Organism: Saccharomyces cerevisiae
Category: Metabolite Pathway / Metabolic

Description
The biosynthesis of cardiolipin (CL) begins in the endoplasmic reticulum. Glycerone phosphate interacts with an NADPH resulting in the release of NADP and glycerol 3-phosphate. Glycerol 3-phosphate reacts with glycerol-3-phosphate O-acyltransferase resulting in the release of 1-acyl-sn-glycerol 3-phosphate (lysophosphatidic acid or LysoPA). The resulting compound reacts with an acyl-CoA via lysophosphatidate acyltransferase, resulting in the release of a phosphatidic acid (PA or 1,2-diacyl-sn-glycerol 3-phosphate). Phosphatidic acid is transported to the mitochondrial outer membrane. Once in, it gets transported into the mitochondrial inner membrane. The phosphatidic acid reacts with cytidine triphosphate through a phosphatidate cytidyltransferase resulting in the release of a CDP-diacylglycerol (CDP-DG). The resulting compound reacts with a glycerol 3-phosphate through a CDP-diacylglycerol-glycerol-3-phosphate 3-phosphatidyltransferase resulting in the release of cytidine monophosphate and phosphatidylglycerophosphate (PGP). PGP reacts with phosphatidylglycerophosphatase GEP4 resulting in the release of phosphatidylglycerol (PG). PG reacts with a CDP-DG through a cardiolipin synthase resulting in the release of CL and cytidine monophosphate. Cardiolipin remodelling begins with the removal of an acyl chain to form 1-monolysocardiolipin (1-MLCL) via the lipase Cld1p. This is followed by the enzyme Taz1p transferring an acyl chain from a phospholipid (e.g. phosphatidylcholine) to reform cardiolipin.

Proteins
Glycerol-3-phosphate O-acyltransferase 2 (GPT2, P36148); Glycerol-3-phosphate O-acyltransferase 1 (SCT1, P32784); acyl-CoA:lyso-phospholipid acyltransferase (ALE1, Q08548); Probable 1-acyl-sn-glycerol-3-phosphate acyltransferase (SLC1, P33333); Lipase 4 (TGL4, P36165); Lysophosphatidic acid:oleoyl-CoA acyltransferase 1 (LOA1, Q06508); Lipase 5 (TGL5, Q12043); CDP-diacylglycerol--glycerol-3-phosphate 3-phosphatidyltransferase (PGS1, P25578); Phosphatidate cytidylyltransferase, mitochondrial (TAM41, P53230); Phosphatidylglycerophosphatase GEP4, mitochondrial (GEP4, P38812); Protein UPS1, mitochondrial (UPS1, Q05776); Mitochondrial distribution and morphology protein 34 (MDM34, P53083); Phosphatidate cytidylyltransferase (CDS1, P38221); Mitochondrial distribution and morphology protein 35 (MDM35, O60200); Maintenance of mitochondrial morphology protein 1 (MMM1, P41800); Mitochondrial distribution and morphology protein 10 (MDM10, P18409); Mitochondrial distribution and morphology protein 12 (MDM12, Q92328); Cardiolipin synthase (CMP-forming) (CRD1, Q07560); lipase Cldp1 (CENPK1137D_3078, N1P9W4); transacylase Taz1p (CENPK1137D_1833, N1NWI7)

Metabolites
(2E)-Hexadecenoyl-CoA; 1-MLCL(0:0/12:0/15:1(9Z)/16:0); 1-palmitoylglycerol 3-phosphate; 2-MLCL(12:0/15:1(9Z)/16:0/0:0); CDP-DG(12:0/15:1(9Z)); CDP-DG(16:0/27:1(9Z)); CL(12:0/15:1(9Z)/16:0/27:1(9Z)); Coenzyme A; Cytidine monophosphate; Cytidine triphosphate; Glycerol 3-phosphate; Glycerone phosphate; Hydrogen Ion; NADP; NADPH; PA(12:0/15:1(9Z)); PG(16:0/16:0); PGP(16:0/16:0); Palmityl-CoA; Phosphate; Pyrophosphate; Water

Steps
1. Hydrogen Ion + Glycerone phosphate + NADPH => NADP + Glycerol 3-phosphate
2. (2E)-Hexadecenoyl-CoA + Glycerol 3-phosphate => Coenzyme A + 1-palmitoylglycerol 3-phosphate; catalysed by Glycerol-3-phosphate O-acyltransferase (GPT2, SCT1)
3. Palmityl-CoA + 1-palmitoylglycerol 3-phosphate => Coenzyme A + PA(12:0/15:1(9Z)); catalysed by oleoyl-CoA: lysophosphatidate acyltransferase (LOA1, ALE1, TGL4, SLC1, TGL5)
4. Transport: PA(12:0/15:1(9Z)) [Mitochondrial Outer Membrane] => PA(12:0/15:1(9Z)) [Inner Membrane]; transporter: Ups1/Mdm35p heterodimer (UPS1, MDM35)
5. Transport: PA(12:0/15:1(9Z)) [Endoplasmic Reticulum] => PA(12:0/15:1(9Z)) [Mitochondrial Outer Membrane]; transporter: ERMES COMPLEX (MMM1, MDM12, MDM10, MDM34)
6. Cytidine triphosphate + Hydrogen Ion + PA(12:0/15:1(9Z)) => CDP-DG(12:0/15:1(9Z)) + Pyrophosphate; catalysed by Phosphatidate cytidylyltransferase (CDS1, TAM41); EC 2.7.7.41
7. CDP-DG(12:0/15:1(9Z)) + Glycerol 3-phosphate => Cytidine monophosphate + PGP(16:0/16:0) + Hydrogen Ion; catalysed by CDP-diacylglycerol--glycerol-3-phosphate 3-phosphatidyltransferase (PGS1); EC 2.7.8.5
8. Water + PGP(16:0/16:0) => PG(16:0/16:0) + Phosphate; catalysed by Phosphatidylglycerophosphatase GEP4, mitochondrial (GEP4); EC 3.1.3.27
9. PG(16:0/16:0) + CDP-DG(16:0/27:1(9Z)) => Cytidine monophosphate + CL(12:0/15:1(9Z)/16:0/27:1(9Z)) + Hydrogen Ion; catalysed by Cardiolipin synthase (CMP-forming) (CRD1); EC 2.7.8.41
10. CL(12:0/15:1(9Z)/16:0/27:1(9Z)) => CL(12:0/15:1(9Z)/16:0/27:1(9Z)) (the change is not specified)
11. CL(12:0/15:1(9Z)/16:0/27:1(9Z)) => 1-MLCL(0:0/12:0/15:1(9Z)/16:0); catalysed by lipase Cldp1 (CENPK1137D_3078)
12. 1-MLCL(0:0/12:0/15:1(9Z)/16:0) => 2-MLCL(12:0/15:1(9Z)/16:0/0:0)
13. 2-MLCL(12:0/15:1(9Z)/16:0/0:0) => 2-MLCL(12:0/15:1(9Z)/16:0/0:0) (the change is not specified)
14. 2-MLCL(12:0/15:1(9Z)/16:0/0:0) => CL(12:0/15:1(9Z)/16:0/27:1(9Z)); catalysed by transacylase Taz1p (CENPK1137D_1833)

References
PMID 8196651, PMID 7961476, PMID 15210723, PMID 7476212, PMID 8789261, PMID 9169874, PMID 11544256, PMID 8196765, PMID 24374639, PMID 7608137, PMID 1332308, PMID 8972579, PMID 8203164